# Biosynthesis of amino acids - Aureibaculum algae
KEGG pathway fbe01230
Organism: Aureibaculum algae (Prokaryotes > Bacteria > Bacteroidota > Aureibaculum)
The steps and any description are KEGG's general ones. This genome's genes are matched to them by orthology.
Class: Pathway map

This map presents a modular architecture of the biosynthesis pathways of twenty amino acids, which may be viewed as consisting of the core part and its extensions. The core part is the KEGG module for conversion of three-carbon compounds from glyceraldehyde-3P to pyruvate, together with the pathways around serine and glycine. This KEGG module is the most conserved one in the KEGG MODULE database and is found in almost all the completely sequenced genomes. The extensions are the pathways containing the reaction modules RM001, RM033, RM032, and RM002 for biosynthesis of branched-chain amino acids (left) and basic amino acids (bottom), and the pathways for biosynthesis of histidine and aromatic amino acids (top right). It is interesting to note that the so-called essential amino acids that cannot be synthesized in human and other organisms generally appear in these extensions. Furthermore, the bottom extension of basic amino acids appears to be most divergent containing multiple pathways for lysine biosynthesis and multiple gene sets for arginine biosynthesis.

## Valine/isoleucine biosynthesis, pyruvate => valine / 2-oxobutanoate => isoleucine (module M00019, complete in this genome)
(1) Pyruvate => (S)-2-Acetolactate. (S)-2-Acetolactate + CO2 <=> 2 Pyruvate (R00226, EC 2.2.1.6). Catalysed by acetolactate synthase I/II/III large subunit: ilvB (FF125_03505); acetolactate synthase I/III small subunit: ilvN (FF125_03510).
(2) (S)-2-Acetolactate <=> 3-Hydroxy-3-methyl-2-oxobutanoic acid (R05071, EC 1.1.1.86). Catalysed by ketol-acid reductoisomerase: ilvC (FF125_03515).
(3) 3-Hydroxy-3-methyl-2-oxobutanoic acid => (R)-2,3-Dihydroxy-3-methylbutanoate. (R)-2,3-Dihydroxy-3-methylbutanoate + NADP+ <=> 3-Hydroxy-3-methyl-2-oxobutanoic acid + NADPH + H+ (R04440, EC 1.1.1.86). Catalysed by ketol-acid reductoisomerase: ilvC.
* Alternative to steps 2-3: (S)-2-Acetolactate => (R)-2,3-Dihydroxy-3-methylbutanoate. (R)-2,3-Dihydroxy-3-methylbutanoate + NADP+ <=> (S)-2-Acetolactate + NADPH + H+ (R04439, EC 1.1.1.86). Catalysed by ketol-acid reductoisomerase: ilvC.
(4) (R)-2,3-Dihydroxy-3-methylbutanoate => 3-Methyl-2-oxobutanoic acid. (R)-2,3-Dihydroxy-3-methylbutanoate <=> 3-Methyl-2-oxobutanoic acid + H2O (R04441, EC 4.2.1.9). Catalysed by dihydroxy-acid dehydratase: ilvD (FF125_03500).
(5) 3-Methyl-2-oxobutanoic acid <=> L-Valine. L-Valine + 2-Oxoglutarate <=> 3-Methyl-2-oxobutanoic acid + L-Glutamate (R01214, EC 2.6.1.42). Catalysed by branched-chain amino acid aminotransferase: FF125_04805, FF125_09885, FF125_15760.
(6) New starting compound: 2-Oxobutanoate => (S)-2-Aceto-2-hydroxybutanoate. Pyruvate + 2-Oxobutanoate <=> (S)-2-Aceto-2-hydroxybutanoate + CO2 (R08648, EC 2.2.1.6). Catalysed by acetolactate synthase I/II/III large subunit: ilvB; acetolactate synthase I/III small subunit: ilvN.
(7) (S)-2-Aceto-2-hydroxybutanoate <=> (R)-3-Hydroxy-3-methyl-2-oxopentanoate (R05069, EC 1.1.1.86). Catalysed by ketol-acid reductoisomerase: ilvC.
(8) (R)-3-Hydroxy-3-methyl-2-oxopentanoate => (R)-2,3-Dihydroxy-3-methylpentanoate. (R)-2,3-Dihydroxy-3-methylpentanoate + NADP+ <=> (R)-3-Hydroxy-3-methyl-2-oxopentanoate + NADPH + H+ (R05068, EC 1.1.1.86). Catalysed by ketol-acid reductoisomerase: ilvC.
(9) (R)-2,3-Dihydroxy-3-methylpentanoate => (S)-3-Methyl-2-oxopentanoic acid. (R)-2,3-Dihydroxy-3-methylpentanoate <=> (S)-3-Methyl-2-oxopentanoic acid + H2O (R05070, EC 4.2.1.9). Catalysed by dihydroxy-acid dehydratase: ilvD.
(10) (S)-3-Methyl-2-oxopentanoic acid <=> L-Isoleucine. L-Isoleucine + 2-Oxoglutarate <=> (S)-3-Methyl-2-oxopentanoic acid + L-Glutamate (R02199, EC 2.6.1.42). Catalysed by branched-chain amino acid aminotransferase: FF125_04805, FF125_09885, FF125_15760.

## Lysine biosynthesis, DAP aminotransferase pathway, aspartate => lysine (module M00527, complete in this genome)
(1) L-Aspartate => 4-Phospho-L-aspartate. ATP + L-Aspartate <=> ADP + 4-Phospho-L-aspartate (R00480, EC 2.7.2.4). Catalysed by aspartate kinase: FF125_01800, FF125_01815; bifunctional aspartokinase / homoserine dehydrogenase 1: thrA (FF125_12665), thrA (FF125_19200).
(2) 4-Phospho-L-aspartate => L-Aspartate 4-semialdehyde. L-Aspartate 4-semialdehyde + Orthophosphate + NADP+ <=> 4-Phospho-L-aspartate + NADPH + H+ (R02291, EC 1.2.1.11). Catalysed by aspartate-semialdehyde dehydrogenase: FF125_04775.
(3) L-Aspartate 4-semialdehyde => (2S,4S)-4-Hydroxy-2,3,4,5-tetrahydrodipicolinate. L-Aspartate 4-semialdehyde + Pyruvate <=> (2S,4S)-4-Hydroxy-2,3,4,5-tetrahydrodipicolinate + H2O (R10147, EC 4.3.3.7). Catalysed by 4-hydroxy-tetrahydrodipicolinate synthase: FF125_15570.
(4) (2S,4S)-4-Hydroxy-2,3,4,5-tetrahydrodipicolinate => 2,3,4,5-Tetrahydrodipicolinate. 2,3,4,5-Tetrahydrodipicolinate + NAD+ + H2O <=> (2S,4S)-4-Hydroxy-2,3,4,5-tetrahydrodipicolinate + NADH + H+ (R04198, EC 1.17.1.8). Catalysed by 4-hydroxy-tetrahydrodipicolinate reductase: dapB (FF125_12850). Alternatively: 2,3,4,5-Tetrahydrodipicolinate + NADP+ + H2O <=> (2S,4S)-4-Hydroxy-2,3,4,5-tetrahydrodipicolinate + NADPH + H+ (R04199, EC 1.17.1.8). Catalysed by 4-hydroxy-tetrahydrodipicolinate reductase: dapB.
(5) 2,3,4,5-Tetrahydrodipicolinate => LL-2,6-Diaminoheptanedioate. LL-2,6-Diaminoheptanedioate + 2-Oxoglutarate <=> 2,3,4,5-Tetrahydrodipicolinate + L-Glutamate + H2O (R07613, EC 2.6.1.83). Catalysed by LL-diaminopimelate aminotransferase: FF125_00365.
(6) LL-2,6-Diaminoheptanedioate <=> meso-2,6-Diaminoheptanedioate (R02735, EC 5.1.1.7). Catalysed by diaminopimelate epimerase: FF125_07240.
(7) meso-2,6-Diaminoheptanedioate => L-Lysine. meso-2,6-Diaminoheptanedioate <=> L-Lysine + CO2 (R00451, EC 4.1.1.20). Catalysed by diaminopimelate decarboxylase: lysA (FF125_12645).

## Histidine biosynthesis, PRPP => histidine (module M00026, complete in this genome)
(1) 5-Phospho-alpha-D-ribose 1-diphosphate => 1-(5-Phospho-D-ribosyl)-ATP. 1-(5-Phospho-D-ribosyl)-ATP + Diphosphate <=> ATP + 5-Phospho-alpha-D-ribose 1-diphosphate (R01071, EC 2.4.2.17). Catalysed by ATP phosphoribosyltransferase: FF125_12620.
(2) 1-(5-Phospho-D-ribosyl)-ATP => Phosphoribosyl-AMP. 1-(5-Phospho-D-ribosyl)-ATP + H2O <=> Phosphoribosyl-AMP + Diphosphate (R04035, EC 3.6.1.31). Catalysed by phosphoribosyl-AMP cyclohydrolase / phosphoribosyl-ATP pyrophosphohydrolase: FF125_08765.
(3) Phosphoribosyl-AMP => 5-(5-Phospho-D-ribosylaminoformimino)-1-(5-phosphoribosyl)-imidazole-4-carboxamide. Phosphoribosyl-AMP + H2O <=> 5-(5-Phospho-D-ribosylaminoformimino)-1-(5-phosphoribosyl)-imidazole-4-carboxamide (R04037, EC 3.5.4.19). Catalysed by phosphoribosyl-AMP cyclohydrolase / phosphoribosyl-ATP pyrophosphohydrolase: FF125_08765.
(4) 5-(5-Phospho-D-ribosylaminoformimino)-1-(5-phosphoribosyl)-imidazole-4-carboxamide <=> N-(5'-Phospho-D-1'-ribulosylformimino)-5-amino-1-(5''-phospho-D-ribosyl)-4-imidazolecarboxamide (R04640, EC 5.3.1.16). Catalysed by phosphoribosylformimino-5-aminoimidazole carboxamide ribotide isomerase: hisA (FF125_08750).
(5) N-(5'-Phospho-D-1'-ribulosylformimino)-5-amino-1-(5''-phospho-D-ribosyl)-4-imidazolecarboxamide => D-erythro-1-(Imidazol-4-yl)glycerol 3-phosphate. N-(5'-Phospho-D-1'-ribulosylformimino)-5-amino-1-(5''-phospho-D-ribosyl)-4-imidazolecarboxamide + L-Glutamine <=> D-erythro-1-(Imidazol-4-yl)glycerol 3-phosphate + 1-(5'-Phosphoribosyl)-5-amino-4-imidazolecarboxamide + L-Glutamate (R04558, EC 4.3.2.10). Catalysed by imidazole glycerol-phosphate synthase subunit HisF: hisF (FF125_08760); imidazole glycerol-phosphate synthase subunit HisH: hisH (FF125_12595).
(6) D-erythro-1-(Imidazol-4-yl)glycerol 3-phosphate => 3-(Imidazol-4-yl)-2-oxopropyl phosphate. D-erythro-1-(Imidazol-4-yl)glycerol 3-phosphate <=> 3-(Imidazol-4-yl)-2-oxopropyl phosphate + H2O (R03457, EC 4.2.1.19). Catalysed by imidazoleglycerol-phosphate dehydratase / histidinol-phosphatase: hisB (FF125_12600).
(7) 3-(Imidazol-4-yl)-2-oxopropyl phosphate => L-Histidinol phosphate. L-Histidinol phosphate + 2-Oxoglutarate <=> 3-(Imidazol-4-yl)-2-oxopropyl phosphate + L-Glutamate (R03243, EC 2.6.1.9). Catalysed by histidinol-phosphate aminotransferase: hisC (FF125_12605).
(8) L-Histidinol phosphate => L-Histidinol. L-Histidinol phosphate + H2O <=> L-Histidinol + Orthophosphate (R03013, EC 3.1.3.15). Catalysed by imidazoleglycerol-phosphate dehydratase / histidinol-phosphatase: hisB.
(9) L-Histidinol => L-Histidinal. L-Histidinol + NAD+ <=> L-Histidinal + NADH + H+ (R03012, EC 1.1.1.23). Catalysed by histidinol dehydrogenase: hisD (FF125_12610).
(10) L-Histidinal => L-Histidine. L-Histidinal + H2O + NAD+ <=> L-Histidine + NADH + H+ (R01163, EC 1.1.1.23). Catalysed by histidinol dehydrogenase: hisD.

## Tryptophan biosynthesis, chorismate => tryptophan (module M00023, complete in this genome)
(1) Chorismate => Anthranilate. Chorismate + Ammonia <=> Anthranilate + Pyruvate + H2O (R00985, EC 4.1.3.27). Catalysed by anthranilate synthase component I: FF125_20150; anthranilate synthase component II: FF125_20145. Alternatively: Chorismate + L-Glutamine <=> Anthranilate + Pyruvate + L-Glutamate (R00986, EC 4.1.3.27). Catalysed by anthranilate synthase component I: FF125_20150; anthranilate synthase component II: FF125_20145.
(2) Anthranilate => N-(5-Phospho-D-ribosyl)anthranilate. N-(5-Phospho-D-ribosyl)anthranilate + Diphosphate <=> Anthranilate + 5-Phospho-alpha-D-ribose 1-diphosphate (R01073, EC 2.4.2.18). Catalysed by anthranilate phosphoribosyltransferase: trpD (FF125_20140).
(3) N-(5-Phospho-D-ribosyl)anthranilate <=> 1-(2-Carboxyphenylamino)-1-deoxy-D-ribulose 5-phosphate (R03509, EC 5.3.1.24). Catalysed by phosphoribosylanthranilate isomerase: FF125_20130.
(4) 1-(2-Carboxyphenylamino)-1-deoxy-D-ribulose 5-phosphate => Indoleglycerol phosphate. 1-(2-Carboxyphenylamino)-1-deoxy-D-ribulose 5-phosphate <=> Indoleglycerol phosphate + CO2 + H2O (R03508, EC 4.1.1.48). Catalysed by indole-3-glycerol phosphate synthase: trpC (FF125_20135).
(5) Indoleglycerol phosphate => L-Tryptophan. L-Serine + Indoleglycerol phosphate <=> L-Tryptophan + D-Glyceraldehyde 3-phosphate + H2O (R02722, EC 4.2.1.20). Catalysed by tryptophan synthase alpha chain: FF125_20120; tryptophan synthase beta chain: trpB (FF125_20125).

## Glycolysis, core module involving three-carbon compounds (module M00002, complete in this genome)
(1) Glycerone phosphate <=> D-Glyceraldehyde 3-phosphate. D-Glyceraldehyde 3-phosphate <=> Glycerone phosphate (R01015, EC 5.3.1.1). Catalysed by triosephosphate isomerase (TIM): FF125_19730.
(2) D-Glyceraldehyde 3-phosphate <=> 3-Phospho-D-glyceroyl phosphate. D-Glyceraldehyde 3-phosphate + Orthophosphate + NAD+ <=> 3-Phospho-D-glyceroyl phosphate + NADH + H+ (R01061, EC 1.2.1.12). Catalysed by glyceraldehyde 3-phosphate dehydrogenase (phosphorylating): gap (FF125_05240), FF125_07250.
(3) 3-Phospho-D-glyceroyl phosphate <=> 3-Phospho-D-glycerate. ATP + 3-Phospho-D-glycerate <=> ADP + 3-Phospho-D-glyceroyl phosphate (R01512, EC 2.7.2.3). Catalysed by phosphoglycerate kinase: FF125_00865.
(4) 3-Phospho-D-glycerate <=> 2-Phospho-D-glycerate. 2-Phospho-D-glycerate <=> 3-Phospho-D-glycerate (R01518, EC 5.4.2.11, 5.4.2.12). Catalysed by 2,3-bisphosphoglycerate-dependent phosphoglycerate mutase: FF125_08550; 2,3-bisphosphoglycerate-independent phosphoglycerate mutase: FF125_01155.
(5) 2-Phospho-D-glycerate <=> Phosphoenolpyruvate. 2-Phospho-D-glycerate <=> Phosphoenolpyruvate + H2O (R00658, EC 4.2.1.11). Catalysed by enolase 1/2/3: FF125_16945.
(6) Phosphoenolpyruvate => Pyruvate. ATP + Pyruvate <=> ADP + Phosphoenolpyruvate (R00200, EC 2.7.1.40). Catalysed by pyruvate kinase: pyk (FF125_01185).

## Threonine biosynthesis, aspartate => homoserine => threonine (module M00018, complete in this genome)
(1) L-Aspartate => 4-Phospho-L-aspartate. Reaction R00480 (FF125_01800, FF125_01815, thrA), as in step 1 of module M00527.
(2) 4-Phospho-L-aspartate => L-Aspartate 4-semialdehyde. Reaction R02291 (FF125_04775), as in step 2 of module M00527.
(3) L-Aspartate 4-semialdehyde => L-Homoserine. L-Homoserine + NAD+ <=> L-Aspartate 4-semialdehyde + NADH + H+ (R01773, EC 1.1.1.3). Catalysed by bifunctional aspartokinase / homoserine dehydrogenase 1: thrA. Alternatively: L-Homoserine + NADP+ <=> L-Aspartate 4-semialdehyde + NADPH + H+ (R01775, EC 1.1.1.3). Catalysed by bifunctional aspartokinase / homoserine dehydrogenase 1: thrA.
(4) L-Homoserine => O-Phospho-L-homoserine. ATP + L-Homoserine <=> ADP + O-Phospho-L-homoserine (R01771, EC 2.7.1.39). Catalysed by homoserine kinase: FF125_12670.
(5) O-Phospho-L-homoserine => L-Threonine. O-Phospho-L-homoserine + H2O <=> L-Threonine + Orthophosphate (R01466, EC 4.2.3.1). Catalysed by threonine synthase: FF125_00895, thrC (FF125_10205).

## Pentose phosphate pathway, non-oxidative phase, fructose-6P => ribose-5P (module M00007, complete in this genome)
(1) D-Fructose 6-phosphate + D-Glyceraldehyde 3-phosphate <=> D-Erythrose 4-phosphate + D-Xylulose 5-phosphate (R01067, EC 2.2.1.1). Catalysed by transketolase: FF125_03895.
(2) D-Erythrose 4-phosphate + D-Fructose 6-phosphate <=> Sedoheptulose 7-phosphate + D-Glyceraldehyde 3-phosphate. Sedoheptulose 7-phosphate + D-Glyceraldehyde 3-phosphate <=> D-Erythrose 4-phosphate + D-Fructose 6-phosphate (R08575, EC 2.2.1.2). Catalysed by transaldolase: fsa (FF125_03900), fsa (FF125_07305).
(3) Sedoheptulose 7-phosphate + D-Glyceraldehyde 3-phosphate <=> D-Ribose 5-phosphate + D-Xylulose 5-phosphate (R01641, EC 2.2.1.1). Catalysed by transketolase: FF125_03895.
(4) D-Xylulose 5-phosphate <=> D-Ribulose 5-phosphate. D-Ribulose 5-phosphate <=> D-Xylulose 5-phosphate (R01529, EC 5.1.3.1). Catalysed by ribulose-phosphate 3-epimerase: FF125_20415.
(5) D-Ribulose 5-phosphate <=> D-Ribose 5-phosphate. D-Ribose 5-phosphate <=> D-Ribulose 5-phosphate (R01056, EC 5.3.1.6). Catalysed by ribose 5-phosphate isomerase B: rpiB (FF125_21640).

## Isoleucine biosynthesis, pyruvate => 2-oxobutanoate (module M00535, complete in this genome)
(1) Pyruvate => (R)-2-Methylmalate. Acetyl-CoA + Pyruvate + H2O <=> (R)-2-Methylmalate + CoA (R07399, EC 2.3.3.21). Catalysed by (R)-citramalate synthase: FF125_08845.
(2) (R)-2-Methylmalate => 2-Methylmaleate. (R)-2-Methylmalate <=> 2-Methylmaleate + H2O (R03896, EC 4.2.1.35). Catalysed by 3-isopropylmalate/(R)-2-methylmalate dehydratase large subunit: leuC (FF125_08835); 3-isopropylmalate/(R)-2-methylmalate dehydratase small subunit: leuD (FF125_08840).
(3) 2-Methylmaleate => D-erythro-3-Methylmalate. 2-Methylmaleate + H2O <=> D-erythro-3-Methylmalate (R03898, EC 4.2.1.35). Catalysed by 3-isopropylmalate/(R)-2-methylmalate dehydratase large subunit: leuC; 3-isopropylmalate/(R)-2-methylmalate dehydratase small subunit: leuD.
(4) D-erythro-3-Methylmalate => 2-Oxobutanoate. 2-Oxobutanoate + CO2 + NADH + H+ <=> D-erythro-3-Methylmalate + NAD+ (R00994, EC 1.1.1.85). Catalysed by 3-isopropylmalate dehydrogenase: leuB (FF125_03680).

## Citrate cycle, first carbon oxidation, oxaloacetate => 2-oxoglutarate (module M00010, complete in this genome)
(1) Oxaloacetate + Acetyl-CoA => Citrate. Citrate + CoA <=> Acetyl-CoA + H2O + Oxaloacetate (R00351, EC 2.3.3.1). Catalysed by citrate synthase: FF125_16940.
(2) Citrate => Isocitrate. Citrate <=> cis-Aconitate + H2O (R01325, EC 4.2.1.3). Catalysed by aconitate hydratase A / 2-methylisocitrate dehydratase: FF125_19715. Then: Isocitrate <=> cis-Aconitate + H2O (R01900, EC 4.2.1.3). Catalysed by aconitate hydratase A / 2-methylisocitrate dehydratase: FF125_19715. Alternatively: Citrate <=> Isocitrate (R01324, EC 4.2.1.3). Catalysed by aconitate hydratase A / 2-methylisocitrate dehydratase: FF125_19715.
(3) Isocitrate => 2-Oxoglutarate. Isocitrate + NADP+ <=> Oxalosuccinate + NADPH + H+ (R01899, EC 1.1.1.42). Catalysed by isocitrate dehydrogenase: FF125_07145. Then: Oxalosuccinate <=> 2-Oxoglutarate + CO2 (R00268, EC 1.1.1.42). Catalysed by isocitrate dehydrogenase: FF125_07145. Alternatively: Isocitrate + NADP+ <=> 2-Oxoglutarate + CO2 + NADPH + H+ (R00267, EC 1.1.1.42). Catalysed by isocitrate dehydrogenase: FF125_07145.

## Proline biosynthesis, glutamate => proline (module M00015, complete in this genome)
(1) L-Glutamate => L-Glutamyl 5-phosphate. ATP + L-Glutamate <=> ADP + L-Glutamyl 5-phosphate (R00239, EC 2.7.2.11). Catalysed by glutamate 5-kinase: proB (FF125_09995), proB (FF125_17850).
(2) L-Glutamyl 5-phosphate => L-Glutamate 5-semialdehyde. L-Glutamate 5-semialdehyde + Orthophosphate + NADP+ <=> L-Glutamyl 5-phosphate + NADPH + H+ (R03313, EC 1.2.1.41). Catalysed by glutamate-5-semialdehyde dehydrogenase: FF125_10000, FF125_17855.
(3) L-Glutamate 5-semialdehyde => (S)-1-Pyrroline-5-carboxylate. L-Glutamate 5-semialdehyde <=> (S)-1-Pyrroline-5-carboxylate + H2O (R03314). Non-enzymatic.
(4) (S)-1-Pyrroline-5-carboxylate => L-Proline. L-Proline + NADP+ <=> (S)-1-Pyrroline-5-carboxylate + NADPH + H+ (R01251, EC 1.5.1.2). Catalysed by pyrroline-5-carboxylate reductase: FF125_09990, proC (FF125_17865).

## Lysine biosynthesis, succinyl-DAP pathway, aspartate => lysine (module M00016, partly present)
(1) L-Aspartate => 4-Phospho-L-aspartate. Reaction R00480 (FF125_01800, FF125_01815, thrA), as in step 1 of module M00527.
(2) 4-Phospho-L-aspartate => L-Aspartate 4-semialdehyde. Reaction R02291 (FF125_04775), as in step 2 of module M00527.
(3) L-Aspartate 4-semialdehyde => (2S,4S)-4-Hydroxy-2,3,4,5-tetrahydrodipicolinate. Reaction R10147 (FF125_15570), as in step 3 of module M00527.
(4) (2S,4S)-4-Hydroxy-2,3,4,5-tetrahydrodipicolinate => 2,3,4,5-Tetrahydrodipicolinate. Reaction R04198 (dapB), as in step 4 of module M00527. Alternatively: Reaction R04199 (dapB), as in step 4 of module M00527.
(5) 2,3,4,5-Tetrahydrodipicolinate => N-Succinyl-2-L-amino-6-oxoheptanedioate. Succinyl-CoA + 2,3,4,5-Tetrahydrodipicolinate + H2O <=> CoA + N-Succinyl-2-L-amino-6-oxoheptanedioate (R04365, EC 2.3.1.117). Catalysed by 2,3,4,5-tetrahydropyridine-2,6-dicarboxylate N-succinyltransferase: FF125_06415.
(6) N-Succinyl-2-L-amino-6-oxoheptanedioate => N-Succinyl-LL-2,6-diaminoheptanedioate. N-Succinyl-LL-2,6-diaminoheptanedioate + 2-Oxoglutarate <=> N-Succinyl-2-L-amino-6-oxoheptanedioate + L-Glutamate (R04475, EC 2.6.1.17). Catalysed by acetylornithine/N-succinyldiaminopimelate aminotransferase: FF125_12915, FF125_17860.
(7) N-Succinyl-LL-2,6-diaminoheptanedioate => LL-2,6-Diaminoheptanedioate. Reaction R02734. No gene is listed for this step.
(8) LL-2,6-Diaminoheptanedioate => meso-2,6-Diaminoheptanedioate. Reaction R02735 (FF125_07240), as in step 6 of module M00527.
(9) meso-2,6-Diaminoheptanedioate => L-Lysine. Reaction R00451 (lysA), as in step 7 of module M00527.

## Methionine biosynthesis, aspartate => homoserine => methionine (module M00017, partly present)
(1) L-Aspartate => 4-Phospho-L-aspartate. Reaction R00480 (FF125_01800, FF125_01815, thrA), as in step 1 of module M00527.
(2) 4-Phospho-L-aspartate => L-Aspartate 4-semialdehyde. Reaction R02291 (FF125_04775), as in step 2 of module M00527.
(3) L-Aspartate 4-semialdehyde => L-Homoserine. Reaction R01773 (thrA), as in step 3 of module M00018. Alternatively: Reaction R01775 (thrA), as in step 3 of module M00018.
(4) L-Homoserine => O-Succinyl-L-homoserine. Reaction R01777. No gene is listed for this step.
(5) O-Succinyl-L-homoserine => L-Cystathionine. Reaction R03260. No gene is listed for this step.
(6) From the product of step 3: L-Homoserine => O-Phospho-L-homoserine. Reaction R01771 (FF125_12670), as in step 4 of module M00018.
(7) O-Phospho-L-homoserine => L-Cystathionine. Reaction R13363. No gene is listed for this step.
(8) L-Cystathionine => L-Homocysteine. L-Cystathionine + H2O <=> L-Homocysteine + Ammonia + Pyruvate (R01286, EC 4.4.1.13). Catalysed by cysteine-S-conjugate beta-lyase: FF125_00445, FF125_13315.
(9) L-Homocysteine => L-Methionine. 5-Methyltetrahydrofolate + L-Homocysteine <=> Tetrahydrofolate + L-Methionine (R00946, EC 2.1.1.13). Catalysed by 5-methyltetrahydrofolate--homocysteine methyltransferase: metH (FF125_19115), FF125_19125.

## Arginine biosynthesis, glutamate => acetylcitrulline => arginine (module M00845, partly present)
(1) L-Glutamate => N-Acetyl-L-glutamate. Reaction R00259. No gene is listed for this step.
(2) N-Acetyl-L-glutamate => N-Acetyl-L-glutamate 5-phosphate. ATP + N-Acetyl-L-glutamate <=> ADP + N-Acetyl-L-glutamate 5-phosphate (R02649, EC 2.7.2.8). Catalysed by acetylglutamate kinase: argB (FF125_17840).
(3) N-Acetyl-L-glutamate 5-phosphate => N-Acetyl-L-glutamate 5-semialdehyde. N-Acetyl-L-glutamate 5-semialdehyde + Orthophosphate + NADP+ <=> N-Acetyl-L-glutamate 5-phosphate + NADPH + H+ (R03443, EC 1.2.1.38). Catalysed by N-acetyl-gamma-glutamyl-phosphate reductase: FF125_17870.
(4) N-Acetyl-L-glutamate 5-semialdehyde => N-Acetylornithine. N-Acetylornithine + 2-Oxoglutarate <=> N-Acetyl-L-glutamate 5-semialdehyde + L-Glutamate (R02283, EC 2.6.1.11). Catalysed by acetylornithine/N-succinyldiaminopimelate aminotransferase: FF125_12915, FF125_17860.
(5) N-Acetylornithine + Carbamoyl phosphate => N-Acetyl-L-citrulline. Reaction R07245. No gene is listed for this step.
(6) N-Acetyl-L-citrulline => L-Citrulline. N-Acetyl-L-citrulline + H2O <=> Acetate + L-Citrulline (R09107, EC 3.5.1.16). Catalysed by acetylornithine deacetylase: FF125_17835.
(7) L-Citrulline + L-Aspartate => N-(L-Arginino)succinate. ATP + L-Citrulline + L-Aspartate <=> AMP + Diphosphate + N-(L-Arginino)succinate (R01954, EC 6.3.4.5). Catalysed by argininosuccinate synthase: FF125_17875.
(8) N-(L-Arginino)succinate => L-Arginine + Fumarate. N-(L-Arginino)succinate <=> Fumarate + L-Arginine (R01086, EC 4.3.2.1). Catalysed by argininosuccinate lyase: argH (FF125_17830).

## Shikimate pathway, phosphoenolpyruvate + erythrose-4P => chorismate (module M00022, partly present)
(1) Phosphoenolpyruvate + D-Erythrose 4-phosphate => 2-Dehydro-3-deoxy-D-arabino-heptonate 7-phosphate. Reaction R01826. No gene is listed for this step.
(2) 2-Dehydro-3-deoxy-D-arabino-heptonate 7-phosphate => 3-Dehydroquinate. 2-Dehydro-3-deoxy-D-arabino-heptonate 7-phosphate <=> 3-Dehydroquinate + Orthophosphate (R03083, EC 4.2.3.4). Catalysed by 3-dehydroquinate synthase: aroB (FF125_08165).
(3) 3-Dehydroquinate => 3-Dehydroshikimate. 3-Dehydroquinate <=> 3-Dehydroshikimate + H2O (R03084, EC 4.2.1.10). Catalysed by 3-dehydroquinate dehydratase II: aroQ (FF125_15745).
(4) 3-Dehydroshikimate => Shikimate. Reaction R02413. No gene is listed for this step.
(5) Shikimate => Shikimate 3-phosphate. ATP + Shikimate <=> ADP + Shikimate 3-phosphate (R02412, EC 2.7.1.71). Catalysed by shikimate kinase: FF125_12415.
(6) Shikimate 3-phosphate => 5-O-(1-Carboxyvinyl)-3-phosphoshikimate. Phosphoenolpyruvate + Shikimate 3-phosphate <=> Orthophosphate + 5-O-(1-Carboxyvinyl)-3-phosphoshikimate (R03460, EC 2.5.1.19). Catalysed by 3-phosphoshikimate 1-carboxyvinyltransferase: FF125_01955.
(7) 5-O-(1-Carboxyvinyl)-3-phosphoshikimate => Chorismate. 5-O-(1-Carboxyvinyl)-3-phosphoshikimate <=> Chorismate + Orthophosphate (R01714, EC 4.2.3.5). Catalysed by chorismate synthase: aroC (FF125_08905).

## Phenylalanine biosynthesis, chorismate => phenylpyruvate => phenylalanine (module M00024, partly present)
(1) Chorismate <=> Prephenate (R01715, EC 5.4.99.5). Catalysed by chorismate mutase: FF125_00375.
(2) Prephenate => Phenylpyruvate. Prephenate <=> Phenylpyruvate + H2O + CO2 (R01373, EC 4.2.1.51). Catalysed by prephenate dehydratase: FF125_00360.
(3) Phenylpyruvate => L-Phenylalanine. L-Phenylalanine + 2-Oxoglutarate <=> Phenylpyruvate + L-Glutamate (R00694, EC 2.6.1.1, 2.6.1.9). Catalysed by aspartate aminotransferase: FF125_06335, FF125_18075; histidinol-phosphate aminotransferase: hisC.

## Tyrosine biosynthesis, chorismate => HPP => tyrosine (module M00025, partly present)
(1) Chorismate => Prephenate. Reaction R01715 (FF125_00375), as in step 1 of module M00024.
(2) Prephenate => 3-(4-Hydroxyphenyl)pyruvate. Prephenate + NAD+ <=> 3-(4-Hydroxyphenyl)pyruvate + CO2 + NADH + H+ (R01728, EC 1.3.1.12). Catalysed by prephenate dehydrogenase: FF125_00370.
(3) 3-(4-Hydroxyphenyl)pyruvate => L-Tyrosine. L-Tyrosine + 2-Oxoglutarate <=> 3-(4-Hydroxyphenyl)pyruvate + L-Glutamate (R00734, EC 2.6.1.1, 2.6.1.9). Catalysed by aspartate aminotransferase: FF125_06335, FF125_18075; histidinol-phosphate aminotransferase: hisC.

## Serine biosynthesis, glycerate-3P => serine (module M00020, partly present)
(1) 3-Phospho-D-glycerate <=> 3-Phosphonooxypyruvate. 3-Phospho-D-glycerate + NAD+ <=> 3-Phosphonooxypyruvate + NADH + H+ (R01513, EC 1.1.1.95). Catalysed by D-3-phosphoglycerate dehydrogenase / 2-oxoglutarate reductase: FF125_04305, FF125_12515.
(2) 3-Phosphonooxypyruvate <=> O-Phospho-L-serine. O-Phospho-L-serine + 2-Oxoglutarate <=> 3-Phosphonooxypyruvate + L-Glutamate (R04173, EC 2.6.1.52). Catalysed by phosphoserine aminotransferase: serC (FF125_12510).
(3) O-Phospho-L-serine => L-Serine. Reaction R00582. No gene is listed for this step.

## Formaldehyde assimilation, ribulose monophosphate pathway (module M00345, partly present)
(1) D-Ribulose 5-phosphate + Formaldehyde <=> D-arabino-Hex-3-ulose 6-phosphate. Reaction R05338. No gene is listed for this step.
(2) D-arabino-Hex-3-ulose 6-phosphate <=> D-Fructose 6-phosphate. Reaction R05339. No gene is listed for this step.
(3) D-Fructose 6-phosphate <=> D-Fructose 1,6-bisphosphate. ATP + D-Fructose 6-phosphate <=> ADP + D-Fructose 1,6-bisphosphate (R00756, EC 2.7.1.11). Catalysed by 6-phosphofructokinase 1: pfkA (FF125_05235); ATP-dependent phosphofructokinase / diphosphate-dependent phosphofructokinase: FF125_19585.
(4) D-Fructose 1,6-bisphosphate <=> D-Glyceraldehyde 3-phosphate. D-Fructose 1,6-bisphosphate <=> Glycerone phosphate + D-Glyceraldehyde 3-phosphate (R01068, EC 4.1.2.13). Catalysed by fructose-bisphosphate aldolase, class II: fbaA (FF125_20445).

## Further reactions
* L-Threonine => 2-Oxobutanoate. L-Threonine <=> 2-Oxobutanoate + Ammonia (R00996, EC 4.3.1.19). Catalysed by threonine dehydratase: ilvA (FF125_03520).
* L-Methionine => S-Adenosyl-L-methionine. Orthophosphate + Diphosphate + S-Adenosyl-L-methionine <=> ATP + L-Methionine + H2O (R00177, EC 2.5.1.6). Catalysed by S-adenosylmethionine synthetase: FF125_19215.
* N-Acetylornithine => L-Ornithine. N-Acetylornithine + H2O <=> Acetate + L-Ornithine (R00669, EC 3.5.1.16). Catalysed by acetylornithine deacetylase: FF125_17835.
* L-Arogenate => L-Phenylalanine. L-Arogenate <=> L-Phenylalanine + H2O + CO2 (R00691, EC 4.2.1.51). Catalysed by prephenate dehydratase: FF125_00360.
* L-Serine => O-Acetyl-L-serine. L-Serine + Acetyl-CoA <=> O-Acetyl-L-serine + CoA (R00586, EC 2.3.1.30). Catalysed by serine O-acetyltransferase: FF125_19135.
* L-Serine + L-Homocysteine => L-Cystathionine. L-Serine + L-Homocysteine <=> L-Cystathionine + H2O (R01290, EC 4.2.1.22). Catalysed by cystathionine beta-synthase: FF125_05210, FF125_15510.
* D-Ribose 5-phosphate => 5-Phospho-alpha-D-ribose 1-diphosphate. ATP + D-Ribose 5-phosphate <=> AMP + 5-Phospho-alpha-D-ribose 1-diphosphate (R01049, EC 2.7.6.1). Catalysed by ribose-phosphate pyrophosphokinase: FF125_21085.
* 3-Methyl-2-oxobutanoic acid => alpha-Isopropylmalate. alpha-Isopropylmalate + CoA <=> Acetyl-CoA + 3-Methyl-2-oxobutanoic acid + H2O (R01213, EC 2.3.3.13). Catalysed by 2-isopropylmalate synthase: FF125_03685.
* alpha-Isopropylmalate => (2R,3S)-3-Isopropylmalate. (2R,3S)-3-Isopropylmalate <=> alpha-Isopropylmalate (R10170, EC 4.2.1.33). Catalysed by 3-isopropylmalate/(R)-2-methylmalate dehydratase large subunit: leuC; 3-isopropylmalate/(R)-2-methylmalate dehydratase small subunit: leuD.
* (2R,3S)-3-Isopropylmalate => 4-Methyl-2-oxopentanoate. (2R,3S)-3-Isopropylmalate + NAD+ <=> 4-Methyl-2-oxopentanoate + CO2 + NADH + H+ (R10052, EC 1.1.1.85). Catalysed by 3-isopropylmalate dehydrogenase: leuB.
* L-Aspartate <=> Oxaloacetate. L-Aspartate + 2-Oxoglutarate <=> Oxaloacetate + L-Glutamate (R00355, EC 2.6.1.1). Catalysed by aspartate aminotransferase: FF125_06335, FF125_18075.
* L-Aspartate => L-Asparagine. ATP + L-Aspartate + L-Glutamine + H2O <=> AMP + Diphosphate + L-Asparagine + L-Glutamate (R00578, EC 6.3.5.4). Catalysed by asparagine synthase (glutamine-hydrolysing): asnB (FF125_12025), FF125_20190.
* L-Glutamate => L-Glutamine. ATP + L-Glutamate + Ammonia <=> ADP + Orthophosphate + L-Glutamine (R00253, EC 6.3.1.2). Catalysed by glutamine synthetase: FF125_19515, FF125_19520.
* L-Glutamine => L-Glutamate. 2 L-Glutamate + NADP+ <=> L-Glutamine + 2-Oxoglutarate + NADPH + H+ (R00114, EC 1.4.1.13). Catalysed by glutamate synthase (NADPH) large chain: gltB (FF125_15385); glutamate synthase (NADPH) small chain: FF125_15390.
* L-Threonine <=> Glycine. L-Threonine <=> Glycine + Acetaldehyde (R00751, EC 4.1.2.48). Catalysed by threonine aldolase: FF125_14205.
* Glycine <=> L-Serine. 5,10-Methylenetetrahydrofolate + Glycine + H2O <=> Tetrahydrofolate + L-Serine (R00945, EC 2.1.2.1). Catalysed by glycine hydroxymethyltransferase: FF125_11985.
* L-Serine => Pyruvate. L-Serine <=> Pyruvate + Ammonia (R00220, EC 4.3.1.17, 4.3.1.19). Catalysed by L-serine dehydratase: FF125_07070; threonine dehydratase: ilvA.
* (S)-1-Pyrroline-5-carboxylate => L-Proline. L-Proline + NAD+ <=> (S)-1-Pyrroline-5-carboxylate + NADH + H+ (R01248, EC 1.5.1.2). Catalysed by pyrroline-5-carboxylate reductase: FF125_09990, proC.
* L-Phenylalanine => L-Tyrosine. Tetrahydrobiopterin + L-Phenylalanine + Oxygen <=> Dihydrobiopterin + L-Tyrosine + H2O (R01795, EC 1.14.16.1). Catalysed by phenylalanine-4-hydroxylase: FF125_01175.
* O-Acetyl-L-serine => S-Sulfo-L-cysteine. O-Acetyl-L-serine + Thiosulfate <=> S-Sulfo-L-cysteine + Acetate (R03132, EC 2.5.1.144). Catalysed by S-sulfo-L-cysteine synthase (O-acetyl-L-serine-dependent): cysM (FF125_19130).
* L-Histidinol => L-Histidine. L-Histidinol + 2 NAD+ + H2O <=> L-Histidine + 2 NADH + 2 H+ (R01158, EC 1.1.1.23). Catalysed by histidinol dehydrogenase: hisD.
* L-Leucine <=> 4-Methyl-2-oxopentanoate. L-Leucine + 2-Oxoglutarate <=> 4-Methyl-2-oxopentanoate + L-Glutamate (R01090, EC 2.6.1.42). Catalysed by branched-chain amino acid aminotransferase: FF125_04805, FF125_09885, FF125_15760.

## Modules complete in this genome
* Lysine biosynthesis, DAP aminotransferase pathway, aspartate => lysine (M00527)
* Valine/isoleucine biosynthesis, pyruvate => valine / 2-oxobutanoate => isoleucine (M00019)
* Tryptophan biosynthesis, chorismate => tryptophan (M00023)
* Histidine biosynthesis, PRPP => histidine (M00026)
* Citrate cycle, first carbon oxidation, oxaloacetate => 2-oxoglutarate (M00010)
* Glycolysis, core module involving three-carbon compounds (M00002)
* PRPP biosynthesis, ribose-5P => PRPP (M00005)
* Pentose phosphate pathway, non-oxidative phase, fructose-6P => ribose-5P (M00007)
* Proline biosynthesis, glutamate => proline (M00015)
* Threonine biosynthesis, aspartate => homoserine => threonine (M00018)
* Isoleucine biosynthesis, pyruvate => 2-oxobutanoate (M00535)
* Isoleucine biosynthesis, threonine => 2-oxobutanoate => isoleucine (M00570)
* Leucine biosynthesis, 2-oxoisovalerate => 2-oxoisocaproate (M00432)
